A KEGG organism pathway
Organism: Sphingopyxis macrogoltabida 203 (Prokaryotes > Bacteria > Alphaproteobacteria > Sphingopyxis) (part 4 of 9)
Genes are placed on KEGG's reference pathway by orthology. The organism may not use every step.

[Reaction sequence 57 (genes listed for only part of it)]
4) gamma-Oxalocrotonate <=> 2-Hydroxy-2,4-pentadienoate. gamma-Oxalocrotonate <=> 2-Hydroxy-2,4-pentadienoate + CO2 (R02602, EC 4.1.1.77). Catalysed by 2-oxo-3-hexenedioate decarboxylase: LH19_00750.
  Alternative to steps 2-4: 2-Hydroxymuconate semialdehyde <=> 2-Hydroxy-2,4-pentadienoate. 2-Hydroxy-2,4-pentadienoate + Formate <=> 2-Hydroxymuconate semialdehyde + H2O (R02604, EC 3.7.1.9). Catalysed by 2-hydroxymuconate-semialdehyde hydrolase: LH19_27440.
5) 2-Hydroxy-2,4-pentadienoate <=> 4-Hydroxy-2-oxopentanoate. 2-Hydroxy-2,4-pentadienoate + H2O <=> 4-Hydroxy-2-oxopentanoate (R02601, EC 4.2.1.80). Catalysed by 2-keto-4-pentenoate hydratase: LH19_00765, LH19_23280, LH19_27415.
6) 4-Hydroxy-2-oxopentanoate <=> Pyruvate + Acetaldehyde. Acetaldehyde + Pyruvate <=> 4-Hydroxy-2-oxopentanoate (R00750, EC 4.1.3.39). Catalysed by 4-hydroxy 2-oxovalerate aldolase: LH19_00775, LH19_27405.
7) Acetaldehyde <=> Acetyl-CoA. Acetaldehyde + CoA + NAD+ <=> Acetyl-CoA + NADH + H+ (R00228, EC 1.2.1.10). Catalysed by acetaldehyde dehydrogenase: LH19_00770, LH19_27410.
8) New starting compound: 4-Methylcatechol <=> 2-Hydroxy-5-methyl-cis,cis-muconic semialdehyde. Reaction R05295. No gene is listed for this step.
9) 2-Hydroxy-5-methyl-cis,cis-muconic semialdehyde <=> 2-Hydroxy-5-methyl-cis,cis-muconate. 2-Hydroxy-5-methyl-cis,cis-muconic semialdehyde + NAD+ + H2O <=> 2-Hydroxy-5-methyl-cis,cis-muconate + NADH + H+ (R05353, EC 1.2.1.85). Catalysed by aminomuconate-semialdehyde/2-hydroxymuconate-6-semialdehyde dehydrogenase: LH19_00745.
10) 2-Hydroxy-5-methyl-cis,cis-muconate <=> 2-Oxo-5-methyl-cis-muconate (R05389, EC 5.3.2.6). Catalysed by 4-oxalocrotonate tautomerase: LH19_14220, LH19_25250.
11) 2-Oxo-5-methyl-cis-muconate <=> 2-Hydroxy-cis-hex-2,4-dienoate. 2-Oxo-5-methyl-cis-muconate <=> 2-Hydroxy-cis-hex-2,4-dienoate + CO2 (R05374, EC 4.1.1.77). Catalysed by 2-oxo-3-hexenedioate decarboxylase: LH19_00750.
  Alternative to steps 9-11: 2-Hydroxy-5-methyl-cis,cis-muconic semialdehyde <=> 2-Hydroxy-cis-hex-2,4-dienoate. 2-Hydroxy-5-methyl-cis,cis-muconic semialdehyde + H2O <=> Formate + 2-Hydroxy-cis-hex-2,4-dienoate (R05865, EC 3.7.1.9). Catalysed by 2-hydroxymuconate-semialdehyde hydrolase: LH19_27440.
12) 2-Hydroxy-cis-hex-2,4-dienoate <=> 4-Hydroxy-2-oxohexanoic acid. Reaction R05864. No gene is listed for this step.
13) 4-Hydroxy-2-oxohexanoic acid <=> Pyruvate + Propanal. Reaction R05298. No gene is listed for this step.
14) Propanal <=> Propanoyl-CoA. Reaction R09097. No gene is listed for this step.

[Reaction sequence 58 (genes listed for only part of it)]
1) L-Glutamate <=> L-Glutamyl-tRNA(Glu). tRNA(Glu) + L-Glutamate + ATP <=> L-Glutamyl-tRNA(Glu) + Diphosphate + AMP (R05578, EC 6.1.1.17). Catalysed by glutamyl-tRNA synthetase: LH19_07615, LH19_24275.
2) L-Glutamyl-tRNA(Glu) <=> (S)-4-Amino-5-oxopentanoate. Reaction R04109. No gene is listed for this step.
3) (S)-4-Amino-5-oxopentanoate <=> 5-Aminolevulinate. 5-Aminolevulinate <=> (S)-4-Amino-5-oxopentanoate (R02272, EC 5.4.3.8). Catalysed by glutamate-1-semialdehyde 2,1-aminomutase: LH19_07335.
4) 5-Aminolevulinate <=> Porphobilinogen. 2 5-Aminolevulinate <=> Porphobilinogen + 2 H2O (R00036, EC 4.2.1.24). Catalysed by porphobilinogen synthase: LH19_18960.
5) Porphobilinogen <=> Hydroxymethylbilane. 4 Porphobilinogen + H2O <=> Hydroxymethylbilane + 4 Ammonia (R00084, EC 2.5.1.61). Catalysed by hydroxymethylbilane synthase: LH19_23785.
6) Hydroxymethylbilane <=> Uroporphyrinogen III. Hydroxymethylbilane <=> Uroporphyrinogen III + H2O (R03165, EC 4.2.1.75). Catalysed by uroporphyrinogen-III synthase: LH19_23780.
7) Uroporphyrinogen III <=> Coproporphyrinogen III. Uroporphyrinogen III <=> Coproporphyrinogen III + 4 CO2 (R03197, EC 4.1.1.37). Catalysed by uroporphyrinogen decarboxylase: LH19_23945.
8) Coproporphyrinogen III <=> Protoporphyrinogen IX. Coproporphyrinogen III + Oxygen <=> Protoporphyrinogen IX + 2 CO2 + 2 H2O (R03220, EC 1.3.3.3). Catalysed by coproporphyrinogen III oxidase: LH19_09790. Alternatively: Coproporphyrinogen III + 2 S-Adenosyl-L-methionine <=> Protoporphyrinogen IX + 2 CO2 + 2 L-Methionine + 2 5'-Deoxyadenosine (R06895, EC 1.3.98.3). Catalysed by oxygen-independent coproporphyrinogen III oxidase: LH19_20410.
9) Protoporphyrinogen IX <=> Protoporphyrin. Protoporphyrinogen IX + 3 Acceptor <=> Protoporphyrin + 3 Reduced acceptor (R12605, EC 1.3.99.-). Catalysed by protoporphyrinogen IX oxidase: LH19_23940.
10) Protoporphyrin <=> Heme. Protoporphyrin + Fe2+ <=> Heme + 2 H+ (R00310, EC 4.98.1.1). Catalysed by protoporphyrin/coproporphyrin ferrochelatase: hemH (LH19_20135).

[Reaction sequence 59 (genes listed for only part of it)]
1) Acetyl-CoA <=> Malonyl-CoA. Reaction R00742 (LH19_02175, LH19_13460, LH19_02370, LH19_08820, LH19_02170, LH19_13455, LH19_15720, LH19_27150), as in step 1 of reaction sequence 33.
2) Malonyl-CoA <=> 3-Oxopropanoate. Reaction R00740. No gene is listed for this step.
3) 3-Oxopropanoate <=> 3-Hydroxypropanoate. 3-Hydroxypropanoate + NADP+ <=> 3-Oxopropanoate + NADPH + H+ (R09289, EC 1.1.1.-). Catalysed by 3-hydroxypropanoate dehydrogenase: LH19_16960.
4) 3-Hydroxypropanoate <=> 3-Hydroxypropionyl-CoA. Reaction R09286. No gene is listed for this step.
5) 3-Hydroxypropionyl-CoA <=> Propenoyl-CoA. 3-Hydroxypropionyl-CoA <=> Propenoyl-CoA + H2O (R03045, EC 4.2.1.17). Catalysed by enoyl-CoA hydratase: LH19_23225; 3-hydroxyacyl-CoA dehydrogenase / enoyl-CoA hydratase / 3-hydroxybutyryl-CoA epimerase: LH19_27275.
6) Propenoyl-CoA <=> Propanoyl-CoA. Reaction R00919. No gene is listed for this step.
7) Propanoyl-CoA <=> (S)-Methylmalonyl-CoA. Reaction R01859 (LH19_08000, LH19_07955, LH19_27150), as in step 1 of reaction sequence 41.
8) (S)-Methylmalonyl-CoA <=> (R)-Methylmalonyl-CoA. Reaction R02765 (LH19_07965), as in step 2 of reaction sequence 41.
9) (R)-Methylmalonyl-CoA <=> Succinyl-CoA. Reaction R00833 (LH19_07970), as in step 3 of reaction sequence 41.
10) Succinyl-CoA <=> Succinate. Reaction R00406. No gene is listed for this step.
11) Succinate <=> Fumarate. Reaction R02164 (LH19_19840, LH19_01335, LH19_19850, LH19_19845), as in step 8 of reaction sequence 3.
12) Fumarate <=> (S)-Malate. Reaction R01082 (LH19_19515, LH19_00515), as in step 9 of reaction sequence 3.
13) (S)-Malate <=> L-Malyl-CoA. Reaction R00406. No gene is listed for this step.
14) L-Malyl-CoA <=> Acetyl-CoA + Glyoxylate. Reaction R00473. No gene is listed for this step.
15) From the product of step 6: Propanoyl-CoA <=> L-erythro-3-Methylmalyl-CoA. Reaction R00934. No gene is listed for this step.
16) L-erythro-3-Methylmalyl-CoA <=> 2-Methylfumaryl-CoA. Reaction R05076. No gene is listed for this step.
17) 2-Methylfumaryl-CoA <=> 3-Methylfumaryl-CoA (R09283, EC 5.4.1.3). Catalysed by 2-methylfumaryl-CoA isomerase: LH19_02460.
18) 3-Methylfumaryl-CoA <=> (3S)-Citramalyl-CoA. 3-Methylfumaryl-CoA + H2O <=> (3S)-Citramalyl-CoA (R09282, EC 4.2.1.153). Catalysed by 3-methylfumaryl-CoA hydratase: LH19_02445.
19) (3S)-Citramalyl-CoA <=> Acetyl-CoA + Pyruvate. Reaction R00237. No gene is listed for this step.

[Reaction sequence 60 (genes listed for only part of it)]
1) beta-D-Glucose 6-phosphate <=> D-Glucono-1,5-lactone 6-phosphate. beta-D-Glucose 6-phosphate + NADP+ <=> D-Glucono-1,5-lactone 6-phosphate + NADPH + H+ (R02736, EC 1.1.1.363, 1.1.1.49). Catalysed by glucose-6-phosphate 1-dehydrogenase: LH19_02530. Alternatively: beta-D-Glucose 6-phosphate + NAD+ <=> D-Glucono-1,5-lactone 6-phosphate + NADH + H+ (R10907, EC 1.1.1.363). Catalysed by glucose-6-phosphate 1-dehydrogenase: LH19_02530.
2) D-Glucono-1,5-lactone 6-phosphate <=> 6-Phospho-D-gluconate. Reaction R02035. No gene is listed for this step.
3) 6-Phospho-D-gluconate <=> D-Ribulose 5-phosphate. Reaction R01528 or R10221. No gene is listed for this step.
4) D-Ribulose 5-phosphate <=> D-Xylulose 5-phosphate. Reaction R01529 (LH19_00460), as in step 4 of reaction sequence 26.
5) From the product of step 3: D-Ribulose 5-phosphate <=> D-Ribose 5-phosphate. Reaction R01056 (LH19_10570), as in step 5 of reaction sequence 26.
6) D-Ribose 5-phosphate + D-Xylulose 5-phosphate <=> Sedoheptulose 7-phosphate + D-Glyceraldehyde 3-phosphate. Reaction R01641 (LH19_09600), as in step 3 of reaction sequence 26.
7) Sedoheptulose 7-phosphate + D-Glyceraldehyde 3-phosphate <=> D-Erythrose 4-phosphate + D-Fructose 6-phosphate. Reaction R08575 (LH19_02320), as in step 2 of reaction sequence 26.
8) D-Erythrose 4-phosphate + D-Xylulose 5-phosphate <=> D-Fructose 6-phosphate + D-Glyceraldehyde 3-phosphate. Reaction R01067 (LH19_09600), as in step 1 of reaction sequence 26.
9) D-Fructose 6-phosphate <=> alpha-D-Glucose 6-phosphate. alpha-D-Glucose 6-phosphate <=> D-Fructose 6-phosphate (R13199, EC 5.3.1.9). Catalysed by glucose-6-phosphate isomerase: LH19_07935.
10) alpha-D-Glucose 6-phosphate <=> beta-D-Glucose 6-phosphate (R02739, EC 5.3.1.9). Catalysed by glucose-6-phosphate isomerase: LH19_07935.

[Reaction sequence 61 (genes listed for only part of it)]
1) alpha-D-Glucose <=> alpha-D-Glucose 6-phosphate. ATP + alpha-D-Glucose <=> ADP + alpha-D-Glucose 6-phosphate (R01786, EC 2.7.1.2). Catalysed by glucokinase: LH19_07290.
2) alpha-D-Glucose 6-phosphate <=> D-Fructose 6-phosphate. Reaction R13199 (LH19_07935), as in step 9 of reaction sequence 60.
3) D-Fructose 6-phosphate <=> D-Fructose 1,6-bisphosphate. Reaction R00756 or R05805. No gene is listed for this step.
4) D-Fructose 1,6-bisphosphate <=> Glycerone phosphate + D-Glyceraldehyde 3-phosphate. Reaction R01068 (LH19_09580), as in step 7 of reaction sequence 9.
5) Glycerone phosphate <=> D-Glyceraldehyde 3-phosphate. Reaction R01015 (LH19_07670), as in step 6 of reaction sequence 9.
6) D-Glyceraldehyde 3-phosphate <=> 3-Phospho-D-glyceroyl phosphate. Reaction R01061 (gapA), as in step 5 of reaction sequence 9.
7) 3-Phospho-D-glyceroyl phosphate <=> 3-Phospho-D-glycerate. Reaction R01512 (pgk), as in step 4 of reaction sequence 9.
8) 3-Phospho-D-glycerate <=> 2-Phospho-D-glycerate. Reaction R01518 (gpmA), as in step 3 of reaction sequence 9.
9) 2-Phospho-D-glycerate <=> Phosphoenolpyruvate. Reaction R00658 (eno, LH19_13410), as in step 2 of reaction sequence 9.
10) Phosphoenolpyruvate <=> Pyruvate. ATP + Pyruvate <=> ADP + Phosphoenolpyruvate (R00200, EC 2.7.1.40). Catalysed by pyruvate kinase: LH19_17430.

[Reaction sequence 62 (genes listed for only part of it)]
1) L-Aspartate <=> 4-Phospho-L-aspartate. Reaction R00480 (LH19_04580, LH19_20380), as in step 1 of reaction sequence 7.
2) 4-Phospho-L-aspartate <=> L-Aspartate 4-semialdehyde. Reaction R02291 (LH19_18865), as in step 2 of reaction sequence 7.
3) L-Aspartate 4-semialdehyde <=> L-Homoserine. Reaction R01773 (LH19_22965), as in step 3 of reaction sequence 16. Alternatively: Reaction R01775 (LH19_22965), as in step 3 of reaction sequence 16.
4) L-Homoserine <=> O-Succinyl-L-homoserine. Succinyl-CoA + L-Homoserine <=> CoA + O-Succinyl-L-homoserine (R01777, EC 2.3.1.46). Catalysed by homoserine O-acetyltransferase/O-succinyltransferase: metX (LH19_23745).
5) O-Succinyl-L-homoserine <=> L-Cystathionine. Reaction R03260. No gene is listed for this step.
6) From the product of step 3: L-Homoserine <=> O-Phospho-L-homoserine. Reaction R01771 (LH19_07430), as in step 4 of reaction sequence 16.
7) O-Phospho-L-homoserine <=> L-Cystathionine. Reaction R13363. No gene is listed for this step.
8) L-Cystathionine <=> L-Homocysteine. L-Cystathionine + H2O <=> L-Homocysteine + Ammonia + Pyruvate (R01286, EC 4.4.1.13). Catalysed by cysteine-S-conjugate beta-lyase: LH19_00255, LH19_21900.
9) L-Homocysteine <=> L-Methionine. 5-Methyltetrahydrofolate + L-Homocysteine <=> Tetrahydrofolate + L-Methionine (R00946, EC 2.1.1.13). Catalysed by 5-methyltetrahydrofolate--homocysteine methyltransferase: LH19_15860, LH19_15870. Alternatively: 5-Methyltetrahydropteroyltri-L-glutamate + L-Homocysteine <=> Tetrahydropteroyltri-L-glutamate + L-Methionine (R04405, EC 2.1.1.14). Catalysed by 5-methyltetrahydropteroyltriglutamate--homocysteine methyltransferase: LH19_12670, LH19_13395.

[Reaction sequence 63 (genes listed for only part of it)]
1) GTP <=> 2,5-Diamino-6-(5-phospho-D-ribosylamino)pyrimidin-4(3H)-one. GTP + 4 H2O <=> Formate + 2,5-Diamino-6-(5-phospho-D-ribosylamino)pyrimidin-4(3H)-one + 2 Orthophosphate (R00425, EC 3.5.4.25). Catalysed by GTP cyclohydrolase II: LH19_22640; 3,4-dihydroxy 2-butanone 4-phosphate synthase / GTP cyclohydrolase II: LH19_24490.
2) 2,5-Diamino-6-(5-phospho-D-ribosylamino)pyrimidin-4(3H)-one <=> 5-Amino-6-(5'-phosphoribosylamino)uracil. 2,5-Diamino-6-(5-phospho-D-ribosylamino)pyrimidin-4(3H)-one + H2O <=> 5-Amino-6-(5'-phosphoribosylamino)uracil + Ammonia (R03459, EC 3.5.4.26). Catalysed by diaminohydroxyphosphoribosylaminopyrimidine deaminase / 5-amino-6-(5-phosphoribosylamino)uracil reductase: LH19_24550.
3) 5-Amino-6-(5'-phosphoribosylamino)uracil <=> 5-Amino-6-(5'-phospho-D-ribitylamino)uracil. 5-Amino-6-(5'-phospho-D-ribitylamino)uracil + NADP+ <=> 5-Amino-6-(5'-phosphoribosylamino)uracil + NADPH + H+ (R03458, EC 1.1.1.193). Catalysed by diaminohydroxyphosphoribosylaminopyrimidine deaminase / 5-amino-6-(5-phosphoribosylamino)uracil reductase: LH19_24550.
4) 5-Amino-6-(5'-phospho-D-ribitylamino)uracil <=> 5-Amino-6-(1-D-ribitylamino)uracil. Reaction R07280. No gene is listed for this step.
5) New starting compound: D-Ribulose 5-phosphate <=> L-3,4-Dihydroxybutan-2-one 4-phosphate. D-Ribulose 5-phosphate <=> L-3,4-Dihydroxybutan-2-one 4-phosphate + Formate (R07281, EC 4.1.99.12). Catalysed by 3,4-dihydroxy 2-butanone 4-phosphate synthase / GTP cyclohydrolase II: LH19_24490.
6) 5-Amino-6-(1-D-ribitylamino)uracil + L-3,4-Dihydroxybutan-2-one 4-phosphate <=> 6,7-Dimethyl-8-(D-ribityl)lumazine. 5-Amino-6-(1-D-ribitylamino)uracil + L-3,4-Dihydroxybutan-2-one 4-phosphate <=> 6,7-Dimethyl-8-(D-ribityl)lumazine + 2 H2O + Orthophosphate (R04457, EC 2.5.1.78). Catalysed by 6,7-dimethyl-8-ribityllumazine synthase: LH19_24495.
7) 6,7-Dimethyl-8-(D-ribityl)lumazine <=> Riboflavin. 2 6,7-Dimethyl-8-(D-ribityl)lumazine <=> Riboflavin + 5-Amino-6-(1-D-ribitylamino)uracil (R00066, EC 2.5.1.9). Catalysed by riboflavin synthase: LH19_24545.
8) Riboflavin <=> FMN. ATP + Riboflavin <=> ADP + FMN (R00549, EC 2.7.1.26). Catalysed by riboflavin kinase / FMN adenylyltransferase: LH19_21230.
9) FMN <=> FAD. ATP + FMN <=> Diphosphate + FAD (R00161, EC 2.7.7.2). Catalysed by riboflavin kinase / FMN adenylyltransferase: LH19_21230.

[Reaction sequence 64 (genes listed for only part of it)]
1) L-Leucine <=> 4-Methyl-2-oxopentanoate. L-Leucine + 2-Oxoglutarate <=> 4-Methyl-2-oxopentanoate + L-Glutamate (R01090, EC 2.6.1.42). Catalysed by branched-chain amino acid aminotransferase: LH19_15810.
2) 4-Methyl-2-oxopentanoate + Enzyme N6-(lipoyl)lysine => [Dihydrolipoyllysine-residue (2-methylpropanoyl)transferase] S-(3-methylbutanoyl)dihydrolipoyllysine. 4-Methyl-2-oxopentanoate + Thiamin diphosphate <=> 3-Methyl-1-hydroxybutyl-ThPP + CO2 (R07601, EC 1.2.4.4). Catalysed by 2-oxoisovalerate dehydrogenase E1 component subunit alpha: LH19_09665; 2-oxoisovalerate dehydrogenase E1 component subunit beta: LH19_09660; 2-oxoisovalerate dehydrogenase E1 component: LH19_24970. Then: 3-Methyl-1-hydroxybutyl-ThPP + Enzyme N6-(lipoyl)lysine <=> [Dihydrolipoyllysine-residue (2-methylpropanoyl)transferase] S-(3-methylbutanoyl)dihydrolipoyllysine + Thiamin diphosphate (R07602, EC 1.2.4.4). Catalysed by 2-oxoisovalerate dehydrogenase E1 component subunit alpha: LH19_09665; 2-oxoisovalerate dehydrogenase E1 component subunit beta: LH19_09660; 2-oxoisovalerate dehydrogenase E1 component: LH19_24970.
3) [Dihydrolipoyllysine-residue (2-methylpropanoyl)transferase] S-(3-methylbutanoyl)dihydrolipoyllysine <=> 3-Methylbutanoyl-CoA + Enzyme N6-(dihydrolipoyl)lysine. 3-Methylbutanoyl-CoA + Enzyme N6-(dihydrolipoyl)lysine <=> CoA + [Dihydrolipoyllysine-residue (2-methylpropanoyl)transferase] S-(3-methylbutanoyl)dihydrolipoyllysine (R04097, EC 2.3.1.168). Catalysed by 2-oxoisovalerate dehydrogenase E2 component (dihydrolipoyl transacylase): LH19_09655.
4) Enzyme N6-(dihydrolipoyl)lysine <=> Enzyme N6-(lipoyl)lysine. Reaction R07618 (LH19_01395, LH19_08085), as in step 6 of reaction sequence 3.
5) From the product of step 3: 3-Methylbutanoyl-CoA <=> 3-Methylcrotonyl-CoA. 3-Methylbutanoyl-CoA + FAD <=> 3-Methylcrotonyl-CoA + FADH2 (R04095, EC 1.3.8.4, 1.3.8.7). Catalysed by acyl-CoA dehydrogenase: LH19_00480, LH19_02585, LH19_03985, LH19_04010, LH19_08125, LH19_08155, LH19_08245, LH19_15750, LH19_19385, LH19_21310, LH19_23155, LH19_23170, LH19_24855, LH19_26235, LH19_26395, LH19_26465, LH19_26845, LH19_27345, LH19_27525; isovaleryl-CoA dehydrogenase: LH19_08665, LH19_27165.
6) 3-Methylcrotonyl-CoA <=> 3-Methylglutaconyl-CoA. ATP + 3-Methylcrotonyl-CoA + HCO3- <=> ADP + Orthophosphate + 3-Methylglutaconyl-CoA (R04138, EC 6.4.1.4). Catalysed by 3-methylcrotonyl-CoA carboxylase alpha subunit: LH19_08635; 3-methylcrotonyl-CoA carboxylase beta subunit: LH19_08645, LH19_27140.
7) 3-Methylglutaconyl-CoA <=> (S)-3-Hydroxy-3-methylglutaryl-CoA. Reaction R02085. No gene is listed for this step.
8) (S)-3-Hydroxy-3-methylglutaryl-CoA <=> Acetoacetate. (S)-3-Hydroxy-3-methylglutaryl-CoA <=> Acetyl-CoA + Acetoacetate (R01360, EC 4.1.3.4). Catalysed by hydroxymethylglutaryl-CoA lyase: LH19_13300.

[Reaction sequence 65 (genes listed for only part of it)]
1) Acetyl-CoA <=> Acetoacetyl-CoA. Reaction R00238 (LH19_00485, LH19_01165, LH19_02310, LH19_02455, LH19_02590, LH19_03085, LH19_06805, LH19_08140, LH19_13250, LH19_13255, LH19_27330, LH19_26995), as in step 28 of reaction sequence 2.
2) Acetoacetyl-CoA <=> (R)-3-Hydroxybutanoyl-CoA. (R)-3-Hydroxybutanoyl-CoA + NADP+ <=> Acetoacetyl-CoA + NADPH + H+ (R01977, EC 1.1.1.36). Catalysed by acetoacetyl-CoA reductase: LH19_20145.
3) (R)-3-Hydroxybutanoyl-CoA <=> Crotonoyl-CoA. Reaction R03027. No gene is listed for this step.
4) Crotonoyl-CoA <=> (2S)-Ethylmalonyl-CoA. Reaction R09291. No gene is listed for this step.
5) (2S)-Ethylmalonyl-CoA <=> (2R)-Ethylmalonyl-CoA (R09979, EC 5.1.99.1). Catalysed by methylmalonyl-CoA/ethylmalonyl-CoA epimerase: LH19_07965.
6) (2R)-Ethylmalonyl-CoA <=> (2S)-Methylsuccinyl-CoA. Reaction R09292. No gene is listed for this step.
7) (2S)-Methylsuccinyl-CoA <=> 2-Methylfumaryl-CoA. (2S)-Methylsuccinyl-CoA + Electron-transferring flavoprotein <=> 2-Methylfumaryl-CoA + Reduced electron-transferring flavoprotein (R09293, EC 1.3.8.12). Catalysed by (2S)-methylsuccinyl-CoA dehydrogenase: LH19_02450.
8) 2-Methylfumaryl-CoA <=> L-erythro-3-Methylmalyl-CoA. Reaction R05076. No gene is listed for this step.
9) L-erythro-3-Methylmalyl-CoA <=> Propanoyl-CoA + Glyoxylate. Reaction R00934. No gene is listed for this step.
10) Glyoxylate <=> L-Malyl-CoA. Reaction R00473. No gene is listed for this step.
11) L-Malyl-CoA <=> (S)-Malate. Reaction R10612 (LH19_01485), as in step 5 of reaction sequence 12.
12) From the product of step 9: Propanoyl-CoA <=> (S)-Methylmalonyl-CoA. Reaction R01859 (LH19_08000, LH19_07955, LH19_27150), as in step 1 of reaction sequence 41.
13) (S)-Methylmalonyl-CoA <=> (R)-Methylmalonyl-CoA. Reaction R02765 (LH19_07965), as in step 2 of reaction sequence 41.
14) (R)-Methylmalonyl-CoA <=> Succinyl-CoA. Reaction R00833 (LH19_07970), as in step 3 of reaction sequence 41.

[Reaction sequence 66 (genes listed for only part of it)]
1) D-Glyceraldehyde 3-phosphate + Pyruvate <=> 1-Deoxy-D-xylulose 5-phosphate. Pyruvate + D-Glyceraldehyde 3-phosphate <=> 1-Deoxy-D-xylulose 5-phosphate + CO2 (R05636, EC 2.2.1.7). Catalysed by 1-deoxy-D-xylulose-5-phosphate synthase: LH19_21260.
2) 1-Deoxy-D-xylulose 5-phosphate <=> 2-C-Methyl-D-erythritol 4-phosphate. 2-C-Methyl-D-erythritol 4-phosphate + NADP+ <=> 1-Deoxy-D-xylulose 5-phosphate + NADPH + H+ (R05688, EC 1.1.1.267). Catalysed by 1-deoxy-D-xylulose-5-phosphate reductoisomerase: LH19_16695.
3) 2-C-Methyl-D-erythritol 4-phosphate <=> 4-(Cytidine 5'-diphospho)-2-C-methyl-D-erythritol. 2-C-Methyl-D-erythritol 4-phosphate + CTP <=> 4-(Cytidine 5'-diphospho)-2-C-methyl-D-erythritol + Diphosphate (R05633, EC 2.7.7.60). Catalysed by 2-C-methyl-D-erythritol 4-phosphate cytidylyltransferase / 2-C-methyl-D-erythritol 2,4-cyclodiphosphate synthase: ispDF (LH19_08945).
4) 4-(Cytidine 5'-diphospho)-2-C-methyl-D-erythritol <=> 2-Phospho-4-(cytidine 5'-diphospho)-2-C-methyl-D-erythritol. 4-(Cytidine 5'-diphospho)-2-C-methyl-D-erythritol + ATP <=> 2-Phospho-4-(cytidine 5'-diphospho)-2-C-methyl-D-erythritol + ADP (R05634, EC 2.7.1.148). Catalysed by 4-diphosphocytidyl-2-C-methyl-D-erythritol kinase: LH19_07755.
5) 2-Phospho-4-(cytidine 5'-diphospho)-2-C-methyl-D-erythritol <=> 2-C-Methyl-D-erythritol 2,4-cyclodiphosphate. 2-Phospho-4-(cytidine 5'-diphospho)-2-C-methyl-D-erythritol <=> 2-C-Methyl-D-erythritol 2,4-cyclodiphosphate + CMP (R05637, EC 4.6.1.12). Catalysed by 2-C-methyl-D-erythritol 4-phosphate cytidylyltransferase / 2-C-methyl-D-erythritol 2,4-cyclodiphosphate synthase: ispDF.
6) 2-C-Methyl-D-erythritol 2,4-cyclodiphosphate <=> 1-Hydroxy-2-methyl-2-butenyl 4-diphosphate. 2-C-Methyl-D-erythritol 2,4-cyclodiphosphate + 2 Reduced ferredoxin <=> 1-Hydroxy-2-methyl-2-butenyl 4-diphosphate + H2O + 2 Oxidized ferredoxin (R08689, EC 1.17.7.1). Catalysed by (E)-4-hydroxy-3-methylbut-2-enyl-diphosphate synthase: LH19_16000. Alternatively: 1-Hydroxy-2-methyl-2-butenyl 4-diphosphate + H2O + Oxidized flavodoxin <=> 2-C-Methyl-D-erythritol 2,4-cyclodiphosphate + Reduced flavodoxin (R10859, EC 1.17.7.3). Catalysed by (E)-4-hydroxy-3-methylbut-2-enyl-diphosphate synthase: LH19_16000.
7) 1-Hydroxy-2-methyl-2-butenyl 4-diphosphate <=> Isopentenyl diphosphate. 1-Hydroxy-2-methyl-2-butenyl 4-diphosphate + 2 Reduced ferredoxin + 2 H+ <=> Isopentenyl diphosphate + 2 Oxidized ferredoxin + H2O (R05884, EC 1.17.7.4). Catalysed by 4-hydroxy-3-methylbut-2-en-1-yl diphosphate reductase: ispH (LH19_07435).
8) Isopentenyl diphosphate <=> Dimethylallyl diphosphate. Reaction R01123. No gene is listed for this step.

[Reaction sequence 67 (genes listed for only part of it)]
1) Malonyl-[acyl-carrier protein] <=> Malonyl-[acp] methyl ester. Reaction R09543. No gene is listed for this step.
2) Malonyl-[acp] methyl ester <=> 3-Ketoglutaryl-[acp] methyl ester. Malonyl-[acp] methyl ester + Malonyl-[acyl-carrier protein] <=> 3-Ketoglutaryl-[acp] methyl ester + CO2 + Acyl-carrier protein (R10115, EC 2.3.1.179). Catalysed by 3-oxoacyl-[acyl-carrier-protein] synthase II: LH19_05090.
3) 3-Ketoglutaryl-[acp] methyl ester <=> 3-Hydroxyglutaryl-[acp] methyl ester. 3-Ketoglutaryl-[acp] methyl ester + NADPH + H+ <=> 3-Hydroxyglutaryl-[acp] methyl ester + NADP+ (R10116, EC 1.1.1.100). Catalysed by 3-oxoacyl-[acyl-carrier protein] reductase: LH19_08340, LH19_08345, LH19_08355, LH19_08360, LH19_11795, LH19_13980, LH19_16050, LH19_16590, LH19_18730, LH19_19875, LH19_21315, LH19_27500.
4) 3-Hydroxyglutaryl-[acp] methyl ester <=> Enoylglutaryl-[acp] methyl ester. 3-Hydroxyglutaryl-[acp] methyl ester <=> Enoylglutaryl-[acp] methyl ester + H2O (R10117, EC 4.2.1.59). Catalysed by 3-hydroxyacyl-[acyl-carrier-protein] dehydratase: LH19_16675.
5) Enoylglutaryl-[acp] methyl ester <=> Glutaryl-[acp] methyl ester. Enoylglutaryl-[acp] methyl ester + NADPH + H+ <=> Glutaryl-[acp] methyl ester + NADP+ (R10118, EC 1.3.1.10). Catalysed by enoyl-[acyl-carrier protein] reductase I: LH19_03315.
6) Glutaryl-[acp] methyl ester <=> 3-Ketopimeloyl-[acp] methyl ester. Glutaryl-[acp] methyl ester + Malonyl-[acyl-carrier protein] <=> 3-Ketopimeloyl-[acp] methyl ester + CO2 + Acyl-carrier protein (R10119, EC 2.3.1.179). Catalysed by 3-oxoacyl-[acyl-carrier-protein] synthase II: LH19_05090.
7) 3-Ketopimeloyl-[acp] methyl ester <=> 3-Hydroxypimeloyl-[acp] methyl ester. 3-Ketopimeloyl-[acp] methyl ester + NADPH + H+ <=> 3-Hydroxypimeloyl-[acp] methyl ester + NADP+ (R10120, EC 1.1.1.100). Catalysed by 3-oxoacyl-[acyl-carrier protein] reductase: LH19_08340, LH19_08345, LH19_08355, LH19_08360, LH19_11795, LH19_13980, LH19_16050, LH19_16590, LH19_18730, LH19_19875, LH19_21315, LH19_27500.
8) 3-Hydroxypimeloyl-[acp] methyl ester <=> Enoylpimeloyl-[acp] methyl ester. 3-Hydroxypimeloyl-[acp] methyl ester <=> Enoylpimeloyl-[acp] methyl ester + H2O (R10121, EC 4.2.1.59). Catalysed by 3-hydroxyacyl-[acyl-carrier-protein] dehydratase: LH19_16675.
9) Enoylpimeloyl-[acp] methyl ester <=> Pimeloyl-[acyl-carrier protein] methyl ester. Enoylpimeloyl-[acp] methyl ester + NADPH + H+ <=> Pimeloyl-[acyl-carrier protein] methyl ester + NADP+ (R10122, EC 1.3.1.10). Catalysed by enoyl-[acyl-carrier protein] reductase I: LH19_03315.
10) Pimeloyl-[acyl-carrier protein] methyl ester <=> Pimeloyl-[acyl-carrier protein]. Reaction R09725. No gene is listed for this step.

[Reaction sequence 68 (genes listed for only part of it)]
1) L-Glutamyl-tRNA(Glu) <=> (S)-4-Amino-5-oxopentanoate. Reaction R04109. No gene is listed for this step.
2) (S)-4-Amino-5-oxopentanoate <=> 5-Aminolevulinate. Reaction R02272 (LH19_07335), as in step 3 of reaction sequence 58.
3) 5-Aminolevulinate <=> Porphobilinogen. Reaction R00036 (LH19_18960), as in step 4 of reaction sequence 58.
4) Porphobilinogen <=> Hydroxymethylbilane. Reaction R00084 (LH19_23785), as in step 5 of reaction sequence 58.
5) Hydroxymethylbilane <=> Uroporphyrinogen III. Reaction R03165 (LH19_23780), as in step 6 of reaction sequence 58.
6) Uroporphyrinogen III <=> Precorrin 2. 2 S-Adenosyl-L-methionine + Uroporphyrinogen III <=> 2 S-Adenosyl-L-homocysteine + Precorrin 2 (R03194, EC 2.1.1.107). Catalysed by uroporphyrin-III C-methyltransferase / precorrin-2 dehydrogenase / sirohydrochlorin ferrochelatase: LH19_02635; uroporphyrin-III C-methyltransferase: LH19_06755, LH19_10730.
7) Precorrin 2 <=> Sirohydrochlorin. Precorrin 2 + NAD+ <=> Sirohydrochlorin + NADH + H+ (R03947, EC 1.3.1.76). Catalysed by uroporphyrin-III C-methyltransferase / precorrin-2 dehydrogenase / sirohydrochlorin ferrochelatase: LH19_02635.
8) Sirohydrochlorin <=> Siroheme. Siroheme + 2 H+ <=> Fe2+ + Sirohydrochlorin (R02864, EC 4.99.1.4). Catalysed by uroporphyrin-III C-methyltransferase / precorrin-2 dehydrogenase / sirohydrochlorin ferrochelatase: LH19_02635.

[Reaction sequence 69 (genes listed for only part of it)]
1) L-Tryptophan <=> L-Formylkynurenine. L-Tryptophan + Oxygen <=> L-Formylkynurenine (R00678, EC 1.13.11.11). Catalysed by tryptophan 2,3-dioxygenase: LH19_12425.
2) L-Formylkynurenine <=> L-Kynurenine. L-Formylkynurenine + H2O <=> Formate + L-Kynurenine (R01959, EC 3.5.1.9). Catalysed by arylformamidase: LH19_12420.
3) L-Kynurenine <=> 3-Hydroxy-L-kynurenine. Reaction R01960. No gene is listed for this step.
4) 3-Hydroxy-L-kynurenine <=> 3-Hydroxyanthranilate. 3-Hydroxy-L-kynurenine + H2O <=> 3-Hydroxyanthranilate + L-Alanine (R02668, EC 3.7.1.3). Catalysed by kynureninase: LH19_00680, LH19_12415.
5) 3-Hydroxyanthranilate <=> 2-Amino-3-carboxymuconate semialdehyde. 3-Hydroxyanthranilate + Oxygen <=> 2-Amino-3-carboxymuconate semialdehyde (R02665, EC 1.13.11.6). Catalysed by 3-hydroxyanthranilate 3,4-dioxygenase: LH19_00760.
6) 2-Amino-3-carboxymuconate semialdehyde <=> Quinolinate. Quinolinate + H2O <=> 2-Amino-3-carboxymuconate semialdehyde (R04293). Non-enzymatic.
7) Quinolinate <=> Nicotinate D-ribonucleotide. Reaction R03348 (LH19_07505), as in step 3 of reaction sequence 13.
8) Nicotinate D-ribonucleotide <=> Deamino-NAD+. Reaction R03005 (LH19_19735, LH19_18570), as in step 4 of reaction sequence 13.
9) Deamino-NAD+ <=> NAD+. Reaction R00189 (LH19_24270), as in step 5 of reaction sequence 13.

[Reaction sequence 70]
1) GTP <=> Formamidopyrimidine nucleoside triphosphate. Reaction R00428 (LH19_14020), as in step 1 of reaction sequence 56.
2) Formamidopyrimidine nucleoside triphosphate <=> 2,5-Diaminopyrimidine nucleoside triphosphate. Reaction R05046 (LH19_14020), as in step 2 of reaction sequence 56.
3) 2,5-Diaminopyrimidine nucleoside triphosphate <=> 2,5-Diamino-6-(5'-triphosphoryl-3',4'-trihydroxy-2'-oxopentyl)-amino-4-oxopyrimidine. Reaction R05048 (LH19_14020), as in step 3 of reaction sequence 56.
4) 2,5-Diamino-6-(5'-triphosphoryl-3',4'-trihydroxy-2'-oxopentyl)-amino-4-oxopyrimidine <=> 7,8-Dihydroneopterin 3'-triphosphate. Reaction R04639 (LH19_14020), as in step 4 of reaction sequence 56.

The pathway described above: Metabolic pathways - Sphingopyxis macrogoltabida 203
KEGG pathway smaz01100
